v4.1.2 (Halion1/dFBA-Y.lipo): Transport, ER membrane to mitochondrial membrane
Organism: Yarrowia lipolytica
4 reactions.

reaction | equation | compartment | EC | gene rule | PMID
y103759: phosphatidate transport, ER membrane-mitochondrial membrane | phosphatidate [endoplasmic reticulum membrane] <=> phosphatidate [mitochondrial membrane] | several | - | - | -
y103765: phosphatidyl-L-serine transport, ER membrane-mitochondrial membrane | phosphatidyl-L-serine [endoplasmic reticulum membrane] <=> phosphatidyl-L-serine [mitochondrial membrane] | several | - | - | -
y103773: phosphatidylethanolamine transport, mitochondrial membrane-ER membrane | phosphatidylethanolamine [mitochondrial membrane] <=> phosphatidylethanolamine [endoplasmic reticulum membrane] | several | - | - | -
y103781: phosphatidylcholine transport, ER membrane-mitochondrial membrane | phosphatidylcholine [endoplasmic reticulum membrane] <=> phosphatidylcholine [mitochondrial membrane] | several | - | - | -